Exchange and demand reactions in Pseudomonas aeruginosa PAO1
Subsystem of pair8_60-340GAP (csiro/PLUM), a genome-scale metabolic model of Pseudomonas aeruginosa PAO1. It holds 217 reactions.

Boundary reactions, cytosol, closed by default: meso-2,6-Diaminoheptanedioate; 3-Phospho-D-glycerate; 4-Methyl-5-(2-hydroxyethyl)-thiazole; Acetoacetyl-CoA; Acetyl-CoA; ADP; 2-Oxoglutarate; L-Alanine; AMP; L-Arginine; L-Asparagine; L-Aspartate; ATP; Cardiolipin; CMP; CO2; Coenzyme A; CTP; L-Cysteine; dAMP; dATP; dCMP; dCTP; dGMP; dGTP; Dihydroxyacetone phosphate; dTMP; dTTP; D-Erythrose 4-phosphate; D-Fructose 6-phosphate; octadecanoate (n-C18:0); hexadecanoate (n-C16:0); Glyceraldehyde 3-phosphate; D-Glucose 6-phosphate; Glycolaldehyde; D-Glucose; L-Glutamine; L-Glutamate; Glycine; Glycerol; Glycogen C6H10O5; GMP; GTP; H2O; H+; Heme O; L-Histidine; L-Isoleucine; L-Lactate; L-Leucine; L-Lysine; Malonyl-CoA; L-Methionine; Nicotinamide adenine dinucleotide; Nicotinamide adenine dinucleotide phosphate; Nicotinamide adenine dinucleotide phosphate - reduced; Ammonium; O2; Oxaloacetate; Phosphoenolpyruvate; L-Phenylalanine; Phosphate; Diphosphate; L-Proline; Pyruvate; alpha-D-Ribose 5-phosphate; L-Serine; Siroheme; Sulfate; L-Threonine; L-Tryptophan; tetradecanoate (C14:0); L-Tyrosine; UDP-N-acetyl-D-glucosamine; UDP-N-acetylmuramate; UDPglucose; UMP; Urea; UTP; L-Valine; 5-Methyltetrahydrofolate; cardiolipin; FAD; Pseudomonas aeruginosa LPS core + KDO2-lipidA; phosphatidylethanolamine; Peptidoglycan subunit of Escherichia coli; phosphatidylglycerol; Protoheme; phosphatidylserine; Putrescine; Spermidine; Succinyl-CoA; Acetylated Alginate; L-rhamnosyl-Lrhamnosyl-3-hydroxydecanoyl-3-hydroxydecanoate; pyocyanin.

Boundary reactions, cytosol, leaves the system: Undecaprenyl diphosphate.

Boundary reactions, extracellular, leaves the system: 2-Dehydro-D-gluconate; 4-Aminobutanoate; 4-Hydroxybenzoate; 5-Methylthioadenosine; Pseudomonas aeruginosa A-band lipopolysaccharide; Aerobactin; Acetate; Acetaldehyde; Adenine; Agmatine; 2-Oxoglutarate; beta-Alanine; D-Alanine; L-Alanine; Acetylated Alginate; Allantoin; L-Arginine; L-Ascorbate; L-Asparagine; L-Aspartate; (R,R)-2,3-Butanediol; butanesulfonate; cellobiose; Choline; Citrate; L-Carnitine; Cytosine; L-Cysteine; L-Cystine; 5'-Deoxyadenosine; ethanesulfonate; Ethanol; Fe-enterobactin; Ferrichrome; N-Formyl-L-methionine; D-Fructose; Fumarate; D-Glucono-1,5-lactone; gamma-butyrobetaine; Glycolaldehyde; D-Gluconate; L-Glutamine; D-Glutamate; L-Glutamate; Glutarate; Glycine; Glycine betaine; Glycerol; sn-Glycerol 3-phosphate; Guanine; hexadecanoate (n-C16:0); hexanesulfonate; L-Histidine; Hypoxanthine; L-Isoleucine; L-Lactate; L-Leucine; L-Lysine; D-Malate; L-Malate; Malonate; D-Mannose; D-Methionine; L-Methionine; D-Mannitol; Molybdate; Methanesulfonate; cis,cis-muconate; Myristoyl-ACP (n-C14:0ACP); Myristate; Fatty acid (n-C14:0) fa2; Ni2+; Nitrite; Nitrate; octadecanoate (n-C18:0); 2-oxohexanedioic acid; L-Ornithine; Orotate; Palmitoyl-ACP (n-C16:0ACP); peptide; L-Phenylalanine; Phosphonate; 2-heptyl-3-hydroxy-4-quinolone; L-Proline; proline betaine; Putrescine; Pyruvate; D-Ribose; D-Serine; L-Serine; Spermidine; Succinate; Taurine; Thiamin; L-Threonine; Trehalose; L-Tryptophan; L-Tyrosine; Uracil; Urea; L-Valine; Xanthine; D-Xylose.

Boundary reactions, extracellular, both ways: Cadmium; CO2; Co2+; Cu2+; Fe2+; Fe3+; D-Glucose; H+; H2O; K+; Mg; Mn2+; N2; Sodium; Ammonium; O2; Phosphate; Sulfate; Zinc.